Cardiolipin Biosynthesis CL(20:5(5Z,8Z,11Z,14Z,17Z)/16:1(9Z)/18:1(9Z)/22:6(4Z,7Z,10Z,13Z,16Z,19Z)) (SMP0236627)

Organism: Homo sapiens
Category: Metabolite Pathway / Metabolic

Summary
Cardiolipin (CL) is an important component of the inner mitochondrial membrane where it constitutes about 20% of the total lipid composition. It is essential for the optimal function of numerous enzymes that are involved in mitochondrial energy metabolism (Wikipedia). Cardiolipin biosynthesis occurs mainly in the mitochondria, but there also exists an alternative synthesis route for CDP-diacylglycerol that takes place in the endoplasmic reticulum. This second route may supplement this pathway. All membrane-localized enzymes are coloured dark green in the image. First, dihydroxyacetone phosphate (or glycerone phosphate) from glycolysis is used by the cytosolic enzyme glycerol-3-phosphate dehydrogenase [NAD(+)] to synthesize sn-glycerol 3-phosphate. Second, the mitochondrial outer membrane enzyme glycerol-3-phosphate acyltransferase esterifies an acyl-group to the sn-1 position of sn-glycerol 3-phosphate to form 1-acyl-sn-glycerol 3-phosphate (lysophosphatidic acid or LPA). Third, the enzyme 1-acyl-sn-glycerol-3-phosphate acyltransferase converts LPA into phosphatidic acid (PA or 1,2-diacyl-sn-glycerol 3-phosphate) by esterifying an acyl-group to the sn-2 position of the glycerol backbone. PA is then transferred to the inner mitochondrial membrane to continue cardiolipin synthesis. Fourth, magnesium-dependent phosphatidate cytidylyltransferase catalyzes the conversion of PA into CDP-diacylglycerol. Fifth, CDP-diacylglycerol--glycerol-3-phosphate 3-phosphatidyltransferase synthesizes phosphatidylglycerophosphate (PGP). Sixth, phosphatidylglycerophosphatase and protein-tyrosine phosphatase dephosphorylates PGP to form phosphatidylglycerol (PG). Last, cardiolipin synthase catalyzes the synthesis of cardiolipin by transferring a phosphatidyl group from a second CDP-diacylglycerol to PG. It requires a divalent metal cation cofactor.

Reactions among these elements
1. Dihydroxyacetone phosphate + NADH => Glycerol 3-phosphate + NAD; enzyme: Glycerol-3-phosphate dehydrogenase [NAD(+)], cytoplasmic (GPD1)
2. Eicosapentaenoyl-CoA + Glycerol 3-phosphate => Coenzyme A + LysoPA(20:5(5Z,8Z,11Z,14Z,17Z)/0:0); enzyme: Glycerol-3-phosphate acyltransferase (GPAM)

Proteins
Glycerol-3-phosphate dehydrogenase [NAD(+)], cytoplasmic (GPD1, P21695); 1-Acyl-sn-glycerol-3-phosphate acyltransferase epsilon (AGPAT5, Q9NUQ2); Phosphatidate cytidylyltransferase 2 (CDS2, O95674); CDP-diacylglycerol--glycerol-3-phosphate 3-phosphatidyltransferase, mitochondrial (PGS1, Q32NB8); Phosphatidylglycerophosphatase and protein-tyrosine phosphatase 1 (PTPMT1, Q8WUK0); Cardiolipin synthase (CRLS1, Q9UJA2); Glycerol-3-phosphate acyltransferase

Genes in the diagram
GPAM

Metabolites
CDP-DG(18:1(9Z)/22:6(4Z,7Z,10Z,13Z,16Z,19Z)); Coenzyme A; Cytidine monophosphate; Cytidine triphosphate; Dihydroxyacetone phosphate; Eicosapentaenoyl-CoA; Glycerol 3-phosphate; Hydrogen Ion; LysoPA(20:5(5Z,8Z,11Z,14Z,17Z)/0:0); NAD; NADH; PA(20:5(5Z,8Z,11Z,14Z,17Z)/16:1(9Z)); Palmitoleyl-CoA; PG(16:0/16:0); Phosphate; Pyrophosphate; Water

References
PMID 16678169, PMID 21173190, PMID 22409430, PMID 18238778, PMID 16460752, PMID 24549054, PMID 7772607, PMID 14702039, PMID 17974005